Path2Models BMID000000142072: Alanine, aspartate and glutamate metabolism
Organism: Streptococcus gallolyticus (strain ATCC 43143 / F-1867)
25 reactions and 19 genes.
The model assigns no subsystems; reactions are grouped by the KEGG pathway of their KEGG reaction, so a group may be only a fragment of its pathway. Arrows are two-way because the pipeline did not curate directions.

1. 5-phosphoribosylamine:diphosphate phospho-alpha-D-ribosyltransferase (glutamate-amidating) (MNXR55597_i), EC 2.4.2.14
   H2O + L-glutamine zwitterion + 5-phosphoribosyl diphosphate ⇌ diphosphate(3-) + 5-phosphonato-D-ribosylaminium(1-) + L-glutamate  (intracellular)
   Genes: SGGB_0026

2. hydrogen-carbonate:L-glutamine amido-ligase (ADP-forming, carbamate-phosphorylating) (MNXR33037_i), EC 6.3.5.5
   H2O + 2 ATP + L-glutamine zwitterion + bicarbonate ⇌ 2 H(+) + carbamoyl phosphate(2-) + 2 ADP + L-glutamate + phosphate  (intracellular)
   Genes: SGGB_1328 or SGGB_1329

3. carbamoyl-phosphate:L-aspartate carbamoyltransferase (MNXR856_i), EC 2.1.3.2
   H(+) + N-carbamoyl-L-aspartate(2-) + phosphate ⇌ carbamoyl phosphate(2-) + L-aspartate(1-)  (intracellular)
   Genes: SGGB_1330

4. IMP:L-aspartate ligase (GDP-forming) (MNXR54990_i), EC 6.3.4.4
   H(+) + IMP(2-) + L-aspartate(1-) + GTP ⇌ 2 H(+) + GDP(2-) + N(6)-(1,2-dicarboxylatoethyl)-AMP(4-) + phosphate  (intracellular)
   Genes: SGGB_2117

5. N6-(1,2-dicarboxyethyl)AMP AMP-lyase (fumarate-forming) (MNXR514_i), EC 4.3.2.2
   AMP + fumarate(2-) ⇌ N(6)-(1,2-dicarboxylatoethyl)-AMP(4-)  (intracellular)
   Genes: SGGB_0036

6. L-aspartate:ammonia ligase (AMP-forming) (MNXR844_i), EC 6.3.1.1, 6.3.5.4
   H(+) + diphosphate(3-) + AMP + L-asparagine zwitterion ⇌ NH4(+) + ATP + L-aspartate(1-)  (intracellular)
   Genes: SGGB_0501 or SGGB_1865

7. L-Asparagine amidohydrolase (MNXR842_i), EC 3.5.1.1, 3.5.1.38, 3.5.5.4
   NH4(+) + L-aspartate(1-) ⇌ L-asparagine zwitterion + H2O  (intracellular)
   Genes: SGGB_1865 or SGGB_0501

8. L-aspartate:L-glutamine amido-ligase (AMP-forming) (MNXR33036_i), EC 6.3.5.4
   H2O + ATP + L-glutamine zwitterion + L-aspartate(1-) ⇌ H(+) + diphosphate(3-) + AMP + L-asparagine zwitterion + L-glutamate  (intracellular)
   Genes: SGGB_0501 or SGGB_1865 or SGGB_1974 or SGGB_1975

9. L-Alanine:2-oxoglutarate aminotransferase (MNXR32635_i), EC 2.6.1.2
   pyruvate + L-glutamate ⇌ 2-oxoglutarate + L-alanine zwitterion  (intracellular)
   Genes: SGGB_1861

10. L-Glutamate:NADP+ oxidoreductase (transaminating) (MNXR31609_i), EC 1.4.1.13
   H(+) + 2-oxoglutarate + L-glutamine zwitterion + NADPH ⇌ NADP(+) + 2 L-glutamate  (intracellular)
   Genes: SGGB_1974 or SGGB_1975 or SGGB_1287

11. L-glutamate:NAD+ oxidoreductase (transaminating) (MNXR31608_i), EC 1.4.1.14
   H(+) + NADH(2-) + 2-oxoglutarate + L-glutamine zwitterion ⇌ NAD(+) + 2 L-glutamate  (intracellular)
   Genes: SGGB_1974 or SGGB_1975 or SGGB_1287

12. L-Glutamate:NADP+ oxidoreductase (deaminating) (MNXR33333_i), EC 1.4.1.13, 1.4.1.2, 1.4.1.3, 1.4.1.4
   H2O + NADP(+) + L-glutamate ⇌ H(+) + NH4(+) + 2-oxoglutarate + NADPH  (intracellular)
   Genes: SGGB_1287 or SGGB_1974 or SGGB_1975

13. L-glutamate:NAD+ oxidoreductase (deaminating) (MNXR32818_i), EC 1.4.1.2, 1.4.1.3, 1.4.1.4
   H2O + NAD(+) + L-glutamate ⇌ H(+) + NADH(2-) + NH4(+) + 2-oxoglutarate  (intracellular)
   Genes: SGGB_1287 or SGGB_1974 or SGGB_1975

14. L-Aspartate:2-oxoglutarate aminotransferase (MNXR32641_i), EC 2.6.1.1
   oxaloacetate + L-glutamate ⇌ 2-oxoglutarate + L-aspartate(1-)  (intracellular)
   Genes: SGGB_1861

15. L-Aspartic acid:oxygen oxidoreductase (deaminating) (MNXR863_i), EC 1.4.3.15, 1.4.3.16, 1.4.3.2
   H2O + dioxygen + L-aspartate(1-) ⇌ NH4(+) + hydrogen peroxide + oxaloacetate  (intracellular)
   Genes: SGGB_1919

16. L-Glutamate:ammonia ligase (ADP-forming) (MNXR32767_i), EC 6.3.1.2
   H(+) + L-glutamine zwitterion + ADP + phosphate ⇌ NH4(+) + ATP + L-glutamate  (intracellular)
   Genes: SGGB_1976

17. L-glutamine:D-fructose-6-phosphate isomerase (deaminating) (MNXR37162_i), EC 2.6.1.16
   L-glutamine zwitterion + beta-D-fructofuranose 6-phosphate(2-) ⇌ 2-ammonio-2-deoxy-D-glucopyranose 6-phosphate(1-) + L-glutamate  (intracellular)
   Genes: SGGB_0981 or SGGB_0648

18. L-Glutamine amidohydrolase (MNXR32746_i), EC 1.4.1.13, 1.4.7.1, 3.5.1.2, 3.5.1.38, 4.3.3.6, 6.3.5.4, 6.3.5.5
   H2O + L-glutamine zwitterion ⇌ NH4(+) + L-glutamate  (intracellular)
   Genes: SGGB_1976

19. L-Alanine:NAD+ oxidoreductase (deaminating) (MNXR621_i), EC 1.4.1.1
   H2O + L-alanine zwitterion + NAD(+) ⇌ H(+) + NADH(2-) + NH4(+) + pyruvate  (intracellular)
   Genes: SGGB_1861

20. Succinate-semialdehyde:NAD+ oxidoreductase (MNXR4909_i), EC 1.2.1.16, 1.2.1.24
   2 H(+) + NADH(2-) + succinate(2-) ⇌ 4-oxobutanoate + H2O + NAD(+)  (intracellular)
   Genes: SGGB_0908

21. Succinate-semialdehyde:NADP+ oxidoreductase (MNXR4910_i), EC 1.2.1.16, 1.2.1.79
   2 H(+) + succinate(2-) + NADPH ⇌ 4-oxobutanoate + H2O + NADP(+)  (intracellular)
   Genes: SGGB_0908

22. L-Alanine:glyoxylate aminotransferase (MNXR574_i), EC 2.6.1.44
   pyruvate + glycine ⇌ L-alanine zwitterion + glyoxylate  (intracellular)
   Genes: SGGB_1861

23. L-alanine:oxaloacetate aminotransferase (MNXR14595_i), EC 2.6.1.12
   pyruvate + L-aspartate(1-) ⇌ L-alanine zwitterion + oxaloacetate  (intracellular)
   Genes: SGGB_1861

24. L-Citrulline:L-aspartate ligase (AMP-forming) (MNXR783_i), EC 6.3.4.5
   H(+) + diphosphate(3-) + AMP + (N(omega)-L-arginino)succinate(1-) ⇌ L-citrulline zwitterion + ATP + L-aspartate(1-)  (intracellular)
   Genes: SGGB_2064

25. 2-(Nomega-L-arginino)succinate arginine-lyase (fumarate-forming) (MNXR782_i), EC 4.3.2.1
   L-argininium(1+) + fumarate(2-) ⇌ (N(omega)-L-arginino)succinate(1-)  (intracellular)
   Genes: SGGB_2062